AGORA2 Enterococcus faecalis ATCC 4200, a genome-scale metabolic model of Enterococcus faecalis ATCC 4200: subsystems with one or two reactions

1. 3-cyano-L-alanine carboxy-lyase (3-aminopropiononitrile-forming)
   L-3-Cyanoalanine + 2 H+ <=> 3-Aminopropiononitrile + CO2  (cytosol)
   Genes: WP_002355939.1
2. (Z)-phenylacetaldehyde-oxime hydro-lyase
   (Z)-Phenylacetaldehyde oxime <=> Benzyl cyanide + H2O  (cytosol)
   Genes: WP_002363244.1 or EFDG_RS11070
Subsystem: Cyanoamino acid metabolism

1. 3-Hydroxypropionyl-CoA hydro-lyase
   3-hydroxypropanoyl-CoA(4-) <=> H2O + acryloyl-CoA(4-)  (cytosol)
   Genes: WP_002357164.1
Subsystem: Carbon fixation pathways in prokaryotes

1. 4-Nitrophenyl phosphate phosphohydrolase, EC 3.1.3.1, 3.1.3.2, 3.1.3.41
   4-nitrophenyl phosphate(2-) + H2O => H+ + phosphate + 4-Hydroxynitrobenzene, p-Nitrophenol  (cytosol)
   Genes: WP_002361096.1 or EFDG_RS13755 or WP_002363788.1 or WP_002364096.1
2. Mandelonitrile benzaldehyde-lyase
   Benzaldehyde cyanohydrin <=> Benzaldehyde + hydrogen cyanide  (cytosol)
   Genes: WP_002362827.1 or WP_002388302.1 or WP_002354907.1
Subsystem: Aminobenzoate degradation

1. 6-phospho-3-hexuloisomerase, EC 5.3.1.27
   D-arabino-6-Phospho-hex-3-ulose <=> D-Fructose 6-phosphate  (cytosol)
   Genes: EFDG_RS09905 or WP_002363086.1
Subsystem: Methane metabolism

1. acetyl-CoA:pseudotropine O-acetyltransferase
   Acetyl-CoA + Pseudotropine <=> Acetylpseudotropine + CoA  (cytosol)
   Genes: EFDG_RS18270
2. acyl-CoA:pseudotropine O-acyltransferase
   Acyl coenzyme A + Pseudotropine <=> CoA + H+ + O-Acylpseudotropine  (cytosol)
   Genes: EFDG_RS18270
Subsystem: Tropane, piperidine and pyridine alkaloid biosynthesis

1. L-ascorbate 6-phosphate lactonase, EC 3.1.1.-
   L-ascorbate-6-phosphate + H2O => 3-keto-L-gulonate-6-phosphate + H+  (cytosol)
   Genes: EFDG_RS16025
2. galactarate dehydratase, EC 4.2.1.42
   D-Galactarate => 5-Dehydro-4-deoxy-D-glucarate + H2O  (cytosol)
   Genes: WP_002359895.1 or EFDG_RS08605
Subsystem: Ascorbate and aldarate metabolism

1. biuret amidohydrolase
   Biuret + H2O <=> Allophanate + Ammonium  (cytosol)
   Genes: EFDG_RS13310 or EFDG_RS13060 or WP_002389420.1 or WP_002354981.1
2. Biuret amidohydrolase
   Biuret + H2O + H+ <=> CO2 + Ammonium + Urea  (cytosol)
   Genes: EFDG_RS13060 or EFDG_RS13310 or WP_002354981.1 or WP_002389420.1
Subsystem: Atrazine degradation

1. (3S)-citryl-CoA oxaloacetate-lyase (acetyl-CoA-forming)
   (3S)-Citryl-CoA <=> Acetyl-CoA + H+ + Oxaloacetate  (cytosol)
   Genes: WP_002375722.1
2. methyloxaloacetate carboxy-lyase (2-oxobutanoate-forming)
   2-Oxobutanoate + CO2 <=> H+ + Methyloxaloacetate  (cytosol)
   Genes: EFDG_RS11310 or WP_002363274.1
Subsystem: C5-branched dibasic acid metabolism

1. Caffeate carboxy-lyase
   trans-caffeate + H+ <=> 3,4-Dihydroxystyrene + CO2  (cytosol)
   Genes: WP_002355939.1
Subsystem: Caffeine metabolism

1. 4-Carboxymethyl-4-methylbut-2-en-1,4-olide methylmutase
   4-Methylmuconolactone <=> 3-Methylmuconolactone  (cytosol)
   Genes: WP_002364087.1
Subsystem: Toluene degradation

1. 2,3-Dimethylmalate pyruvate-lyase
   2,3-Dimethylmalate <=> Propionate + Pyruvate  (cytosol)
   Genes: WP_002355319.1
Subsystem: Nicotine degradation

1. 2, 3-Dioxo-L-Gulonate Decarboxylase (L-Lyxonate-Forming), EC 4.1.1.-
   (4R,5S)-4,5,6-trihydroxy-2,3-dioxohexanoate + H2O => CO2 + L-lyxonate  (cytosol)
   Genes: WP_002355939.1
2. 2, 3-Dioxo-L-Gulonate Decarboxylase (L-Xylonate-Forming), EC 4.1.1.-
   (4R,5S)-4,5,6-trihydroxy-2,3-dioxohexanoate + H2O => CO2 + L-xylonate  (cytosol)
   Genes: WP_002355939.1
Subsystem: Vitamin C metabolism

1. B-galactosidase (Lactulose)
   H2O + Lactulose => D-Fructose + D-Galactose  (cytosol)
   Genes: 565642.4.2240_15.peg
Subsystem: Heparan sulfate degradation

1. Glycodeoxycholate hydrolysis by bile salt hydrolase (EC 3.5.1.24)
   Glycodeoxycholic Acid + H2O => deoxycholic acid + Glycine + H+  (extracellular space)
   Genes: EFDG_RS08075 or WP_002362563.1 or WP_002363447.1 or WP_002357562.1 or WP_002366997.1
2. Taurodeoxycholate hydrolysis by bile salt hydrolase (EC 3.5.1.24)
   H2O + Taurodeoxycholic acid => deoxycholic acid + Taurine  (extracellular space)
   Genes: WP_002362563.1 or WP_002363447.1 or WP_002366997.1 or WP_002357562.1 or EFDG_RS08075
Subsystem: Bile acid metabolism

1. geranyl-diphosphate diphosphate-lyase [(3R)-linalool-forming]
   Geranyl diphosphate + H2O <=> (3R)-Linalool + Diphosphate  (cytosol)
   Genes: WP_002355823.1 or EFDG_RS11490
2. geranial:NAD+ oxidoreductase
   H2O + NAD+ + trans-Citral <=> Geranic acid + 2 H+ + NADH  (cytosol)
   Genes: EFDG_RS16300 or WP_002381968.1
Subsystem: Geraniol degradation

1. glutamyl-tRNA reductase, EC 1.2.1.70
   L-Glutamyl-tRNA(Glu) + H+ + NADPH => L-Glutamate 1-semialdehyde + NADP+ + tRNA (Glu)  (cytosol)
2. Glutamyl-tRNA synthetase, EC 6.1.1.17
   ATP + L-glutamate + tRNA (Glu) => AMP + L-Glutamyl-tRNA(Glu) + Diphosphate  (cytosol)
   Genes: EFDG_RS14845
Subsystem: tRNA Charging

1. GTP Cyclohydrolase I, EC 3.5.4.16
   GTP + H2O => 7,8-dihydroneopterin 3-triphosphate(4-) + Formate + H+  (cytosol)
   Genes: 565642.4.1313_1.peg
Subsystem: Tetrahydrobiopterin metabolism

1. 2-Hydroxy-3-carboxy-6-oxo-7-methylocta-2,4-dienoate carboxy-lyase
   2-Hydroxy-3-carboxy-6-oxo-7-methylocta-2,4-dienoate + H+ <=> 2-Hydroxy-6-oxo-7-methylocta-2,4-dienoate + CO2  (cytosol)
   Genes: WP_002355939.1
Subsystem: Xylene degradation

1. Beta-Galactosidase, EC 3.2.1.23
   gibberellin A1(1-) + H2O => GA2 + D-Galactose  (cytosol)
   Genes: WP_002360118.1 or EFDG_RS18950 or WP_002364115.1 or EFDG_RS19115 or WP_002297670.1
Subsystem: Glycosphingolipid metabolism

1. isochorismatase, EC 3.3.2.1
   H2O + Isochorismate => 2,3-Dihydro-2,3-dihydroxybenzoate + Pyruvate  (cytosol)
   Genes: WP_002355386.1 or EFDG_RS13205 or EFDG_RS09575 or WP_002370136.1
Subsystem: Biosynthesis of siderophore group nonribosomal peptides

1. 3-deoxy-manno-octulosonate cytidylyltransferase, EC 2.7.7.38
   CTP + 3-Deoxy-D-manno-2-octulosonate => CMP-3-deoxy-D-manno-octulosonate + Diphosphate  (cytosol)
   Genes: WP_002359680.1 or EFDG_RS07275
2. dTDP-4-dehydrorhamnose reductase, reversible, EC 1.1.1.133
   dTDP-4-dehydro-6-deoxy-L-mannose(2-) + H+ + NADPH <=> dTDP-L-rhamnose + NADP+  (cytosol)
   Genes: EFDG_RS08610 or EFDG_RS08610
Subsystem: Lipopolysaccharide biosynthesis

1. [Protein]-L-serine epimerase
   Protein serine <=> [Protein]-D-serine  (cytosol)
   Genes: EFDG_RS16005 or WP_002388806.1
2. ATP:protein-L-histidine N(pi)-phosphotransferase
   ATP + Protein histidine => ADP + H+ + Protein N-pros-phosphohistidine  (cytosol)
   Genes: EFDG_RS19705 or WP_002357064.1
Subsystem: Histone phosphorylation

1. cis-2-Methyl-5-isopropylhexa-2,5-dienal dehydrogenase
   cis-2-Methyl-5-isopropylhexa-2,5-dienal + H2O + NAD+ <=> cis-2-Methyl-5-isopropylhexa-2,5-dienoic acid + 2 H+ + NADH  (cytosol)
   Genes: EFDG_RS16300 or WP_002381968.1
2. trans-2-Methyl-5-isopropylhexa-2,5-dienal dehydrogenase
   H2O + NAD+ + trans-2-Methyl-5-isopropylhexa-2,5-dienal <=> 2 H+ + NADH + trans-2-Methyl-5-isopropylhexa-2,5-dienoic acid  (cytosol)
   Genes: EFDG_RS16300 or WP_002381968.1
Subsystem: Limonene and pinene degradation

1. N-Methyl-2-oxoglutaramate methylamidohydrolase
   H2O + N-Methyl-2-oxoglutaramate <=> 2-Oxoglutarate + methylammonium  (cytosol)
   Genes: WP_002363187.1 or WP_002401100.1
Subsystem: Primary amine metabolism

1. 3-oxopropanoate synthase, EC 4.1.1.-
   Acetaldehyde + CO2 => H+ + 3-oxopropanoate  (cytosol)
   Genes: WP_002355939.1
Subsystem: Chloroalkane and chloroalkene degradation

1. Oxaloacetate Decarboxylase, EC 1.1.1.38, 1.1.1.40, 4.1.1.-, 4.1.1.3
   H+ + Oxaloacetate => CO2 + Pyruvate  (cytosol)
   Genes: EFDG_RS15125 or EFDG_RS15085 or EFDG_RS15090 or EFDG_RS15130 or (WP_002363274.1 or EFDG_RS11310)
2. ATP:(R)-Glycerate 3-Phosphotransferase Ec:2.7.1.31
   ATP + D-glycerate => 3-Phospho-D-glycerate + ADP + H+  (cytosol)
   Genes: WP_002356517.1 or EFDG_RS06740
Subsystem: Unassigned

1. Inorganic Diphosphatase, EC 3.6.1.1
   H2O + Diphosphate => H+ + 2 phosphate  (cytosol)
   Genes: EFDG_RS18030 or WP_002363976.1
Subsystem: Oxidative phosphorylation

1. RE1944, EC 2.3.1.65
   ATP + Lipoate <=> lipoyl-AMP(1-) + Diphosphate  (cytosol)
   Genes: EFDG_RS10130 or EFDG_RS06290
Subsystem: Lipoate metabolism

1. Steryl-Sulfatase, EC 3.1.6.2
   3beta-hydroxyandrost-5-en-17-one 3-sulfate(1-) + H2O => 3beta-hydroxyandrost-5-en-17-one + H+ + sulfate  (cytosol)
   Genes: EFDG_RS19090
Subsystem: Steroid metabolism

1. Hypotaurine:NAD+ Oxidoreductase
   H2O + Hypotaurine + NAD+ <=> H+ + NADH + Taurine  (cytosol)
   Genes: WP_002424902.1
2. L-arginine:taurine amidinotransferase
   L-arginine + Taurine <=> Ornithine + Taurocyamine  (cytosol)
   Genes: EFDG_RS15190 or EFDG_RS08185
Subsystem: Taurine and hypotaurine metabolism

1. ATP:Pantothenate 4-Phosphotransferase, EC 2.7.1.33
   N-[(R)-pantothenoyl]-L-cysteinate + ATP <=> N-((R)-4-Phosphopantothenoyl)-L-cysteine + ADP + H+  (cytosol)
   Genes: EFDG_RS14505
Subsystem: CoA catabolism

1. Alcohol Dehydrogenase Bile Acid Biosynthesis
   NAD+ + 5beta-cholestane-3alpha,7alpha,26-triol <=> H+ + NADH + 3alpha,7alpha-dihydroxy-5beta-cholestan-26-al  (cytosol)
   Genes: WP_002359028.1 or WP_002363992.1 or EFDG_RS18140 or WP_002363984.1 or EFDG_RS11295
Subsystem: Bile acid synthesis